Ochrobactrum_A_rhizosphaerae_MAG_01_testmultiplegenomes (TheMEMOLab/SalmonMicrobialGenomeAtlas_SMGA): biotin biosynthesis I
Organism: an organism or community that the file does not name
5 reactions and 5 genes.
The model file names no subsystems; reactions are grouped by the subsystem or pathway that their identifiers have in BiGG, VMH, KEGG or MetaCyc, so a group may be only a fragment of its pathway.

1. RXN 11477c (R_rxn21858), EC 4.2.1.59
   3-Hydroxyglutaryl-ACP-methyl-ester => H2O + Enoylglutaryl-ACP-methyl-esters  (cytosol)
   Genes: Ochrobactrum_A_rhizosphaerae_MAG_01__testmultiplegenomes.RAST.CDS.2984

2. RXN 11478c (R_rxn21859), EC 1.3.1.10
   H+ + NADPH + Enoylglutaryl-ACP-methyl-esters <=> NADP+ + Glutaryl-ACP-methyl-esters  (cytosol)
   Genes: Ochrobactrum_A_rhizosphaerae_MAG_01__testmultiplegenomes.RAST.CDS.569

3. RXN 11479c (R_rxn21860), EC 2.3.1.41
   Malonyl-[acyl-carrier protein] + Glutaryl-ACP-methyl-esters => CO2 + ACP + 3-Ketopimeloyl-ACP-methyl-esters  (cytosol)
   Genes: Ochrobactrum_A_rhizosphaerae_MAG_01__testmultiplegenomes.RAST.CDS.568

4. 3 oxo glutaryl acp methyl ester synthase (R_rxn47768)
   Malonyl-[acyl-carrier protein] + Malonyl-acp-methyl-ester <=> CO2 + ACP + 3-Ketoglutaryl-ACP-methyl-ester  (cytosol)
   Genes: Ochrobactrum_A_rhizosphaerae_MAG_01__testmultiplegenomes.RAST.CDS.3348 or Ochrobactrum_A_rhizosphaerae_MAG_01__testmultiplegenomes.RAST.CDS.568 or Ochrobactrum_A_rhizosphaerae_MAG_01__testmultiplegenomes.RAST.CDS.3349

5. RXN 11481c (R_rxn21862), EC 4.2.1.59
   3-hydroxypimeloyl-ACP-methyl-esters => H2O + Enoylpimeloyl-ACP-methyl-esters  (cytosol)
   Genes: Ochrobactrum_A_rhizosphaerae_MAG_01__testmultiplegenomes.RAST.CDS.2984